Streptococcus_criceti_MAG_01__testmultiplegenomes_RAST_fbamodel_SEED_model (TheMEMOLab/SalmonMicrobialGenomeAtlas_SMGA): Cysteine and methionine metabolism
Organism: Streptococcus criceti
19 reactions and 15 genes.
The model file names no subsystems; reactions are grouped by the subsystem or pathway that their identifiers have in BiGG, VMH, KEGG or MetaCyc, so a group may be only a fragment of its pathway.

reaction | equation | compartment | EC | gene rule | PMID
rxn00423_c0: acetyl CoA L serine O acetyltransferase | Acetyl-CoA + L-Serine → CoA + O-Acetyl-L-serine | cytosol_0 | 2.3.1.30 | Streptococcus_criceti_MAG_01__testmultiplegenomes.RAST.CDS.642 | -
rxn00649_c0: O3 acetyl L serine hydrogen sulfide 2 amino 2 carboxyethyltransferase | H2S + O-Acetyl-L-serine → Acetate + L-Cysteine | cytosol_0 | 2.5.1.47, 2.5.1.65 | Streptococcus_criceti_MAG_01__testmultiplegenomes.RAST.CDS.2028 | -
rxn02302_c0: O-Acetyl-L-homoserine succinate-lyase (adding cysteine) | L-Cysteine + O-Acetyl-L-homoserine ⇌ Acetate + H+ + Cystathionine | cytosol_0 | 2.5.1.48 | Streptococcus_criceti_MAG_01__testmultiplegenomes.RAST.CDS.461 | -
rxn28338_c0: RXN-721 | L-Cysteine + O-Acetyl-L-homoserine ⇌ Acetate + H+ + (2R)-2-azaniumyl-4-{[(2R)-2-azaniumyl-2-carboxylatoethyl]sulfanyl}butanoate | cytosol_0 | - | Streptococcus_criceti_MAG_01__testmultiplegenomes.RAST.CDS.461 | -
rxn15395_c0: O Succinyl L homoserine succinate lyase adding cysteine | L-Cysteine + O-Succinyl-L-homoserine ⇌ Succinate + H+ + (2R)-2-azaniumyl-4-{[(2R)-2-azaniumyl-2-carboxylatoethyl]sulfanyl}butanoate | cytosol_0 | 2.5.1.48, 4.2.99.9 | Streptococcus_criceti_MAG_01__testmultiplegenomes.RAST.CDS.461 or Streptococcus_criceti_MAG_01__testmultiplegenomes.RAST.CDS.703 | -
rxn00647_c0: L-Cysteine:2-oxoglutarate aminotransferase | 2-Oxoglutarate + L-Cysteine ⇌ L-Glutamate + Mercaptopyruvate | cytosol_0 | 2.6.1.1, 2.6.1.3 | Streptococcus_criceti_MAG_01__testmultiplegenomes.RAST.CDS.1839 | -
rxn05108_c0: 2-keto-4-methylthiobutyrate transamination | L-Glutamate + 4-methylthio 2-oxobutyrate ⇌ 2-Oxoglutarate + L-Methionine | cytosol_0 | 2.6.1.5, 2.6.1.57 | Streptococcus_criceti_MAG_01__testmultiplegenomes.RAST.CDS.2357 | -
rxn03052_c0: 5 Methyltetrahydropteroyltri L glutamate L homocysteine S methyltransferase | Homocysteine + 5-Methyltetrahydropteroyltri-L-glutamate ⇌ L-Methionine + Tetrahydropteroyltri-L-glutamate | cytosol_0 | 2.1.1.14 | Streptococcus_criceti_MAG_01__testmultiplegenomes.RAST.CDS.81 or Streptococcus_criceti_MAG_01__testmultiplegenomes.RAST.CDS.1829 | -
rxn00126_c0: ATP L methionine S adenosyltransferase | H2O + ATP + L-Methionine → Phosphate + PPi + S-Adenosyl-L-methionine + H+ | cytosol_0 | 2.5.1.6 | Streptococcus_criceti_MAG_01__testmultiplegenomes.RAST.CDS.1187 | -
rxn00452_c0: S-Adenosyl-L-methionine:L-homocysteine S-methyltransferase | S-Adenosyl-L-methionine + Homocysteine → S-Adenosyl-homocysteine + L-Methionine + H+ | cytosol_0 | 2.1.1.10 | Streptococcus_criceti_MAG_01__testmultiplegenomes.RAST.CDS.1451 | -
rxn00143_c0: S-Adenosyl-L-homocysteine homocysteinylribohydrolase | H2O + S-Adenosyl-homocysteine ⇌ Adenine + S-Ribosylhomocysteine | cytosol_0 | 3.2.2.9 | Streptococcus_criceti_MAG_01__testmultiplegenomes.RAST.CDS.1816 | -
rxn01021_c0: Methylthioadenosine methylthioribohydrolase | H2O + 5-Methylthioadenosine ⇌ Adenine + 5-Methylthio-D-ribose | cytosol_0 | 3.2.2.16, 3.2.2.9 | Streptococcus_criceti_MAG_01__testmultiplegenomes.RAST.CDS.1816 and Streptococcus_criceti_MAG_01__testmultiplegenomes.RAST.CDS.1816 | -
rxn00141_c0: S-Adenosyl-L-homocysteine hydrolase | S-Adenosyl-homocysteine + H2O → Homocysteine + Adenosine | cytosol_0 | 3.3.1.1 | unknown gene | -
rxn06077_c0: L-methionine:oxidized-thioredoxin S-oxidoreductase | H2O + L-Methionine + trdox ⇌ L-Methionine S-oxide + trdrd | cytosol_0 | 1.8.4.13, 1.8.4.14 | Streptococcus_criceti_MAG_01__testmultiplegenomes.RAST.CDS.1010 or Streptococcus_criceti_MAG_01__testmultiplegenomes.RAST.CDS.1207 | -
rxn06078_c0: O acetyl L homoserine acetate lyase L homocysteine forming | H2S2O3 + O-Acetyl-L-homoserine + trdrd → Acetate + H+ + Sulfite + Homocysteine + trdox | cytosol_0 | - | Streptococcus_criceti_MAG_01__testmultiplegenomes.RAST.CDS.703 | -
rxn00952_c0: O acetyl L homoserine hydrogen sulfide S 3 amino 3 carboxypropyltransferase | H2S + O-Acetyl-L-homoserine → Acetate + Homocysteine | cytosol_0 | 2.5.1.49, 4.2.99.10 | Streptococcus_criceti_MAG_01__testmultiplegenomes.RAST.CDS.703 | -
rxn01304_c0: Succinyl-CoA:L-homoserine O-succinyltransferase | Succinyl-CoA + L-Homoserine → CoA + O-Succinyl-L-homoserine | cytosol_0 | 2.3.1.46 | Streptococcus_criceti_MAG_01__testmultiplegenomes.RAST.CDS.700 or Streptococcus_criceti_MAG_01__testmultiplegenomes.RAST.CDS.1461 | -
rxn05957_c0: O4 succinyl L homoserine hydrogen sulfide S 3 amino 3 carboxypropyltransferase | H2S + O-Succinyl-L-homoserine → Succinate + Homocysteine | cytosol_0 | 2.5.1.-, 2.5.1.48 | Streptococcus_criceti_MAG_01__testmultiplegenomes.RAST.CDS.461 or Streptococcus_criceti_MAG_01__testmultiplegenomes.RAST.CDS.703 | -
rxn00740_c0: O Succinyl L homoserine succinate lyase deaminating 2 oxobutanoate forming | H2O + O-Succinyl-L-homoserine → NH3 + Succinate + H+ + 2-Oxobutyrate | cytosol_0 | 2.5.1.48, 4.3.1.- | Streptococcus_criceti_MAG_01__testmultiplegenomes.RAST.CDS.461 | -

Genes: Streptococcus_criceti_MAG_01__testmultiplegenomes.RAST.CDS.642, Streptococcus_criceti_MAG_01__testmultiplegenomes.RAST.CDS.1816, Streptococcus_criceti_MAG_01__testmultiplegenomes.RAST.CDS.1451, Streptococcus_criceti_MAG_01__testmultiplegenomes.RAST.CDS.2028, Streptococcus_criceti_MAG_01__testmultiplegenomes.RAST.CDS.461, Streptococcus_criceti_MAG_01__testmultiplegenomes.RAST.CDS.703, Streptococcus_criceti_MAG_01__testmultiplegenomes.RAST.CDS.81, Streptococcus_criceti_MAG_01__testmultiplegenomes.RAST.CDS.1829, Streptococcus_criceti_MAG_01__testmultiplegenomes.RAST.CDS.1187, Streptococcus_criceti_MAG_01__testmultiplegenomes.RAST.CDS.1839, Streptococcus_criceti_MAG_01__testmultiplegenomes.RAST.CDS.1010, Streptococcus_criceti_MAG_01__testmultiplegenomes.RAST.CDS.1207, Streptococcus_criceti_MAG_01__testmultiplegenomes.RAST.CDS.2357, Streptococcus_criceti_MAG_01__testmultiplegenomes.RAST.CDS.700, Streptococcus_criceti_MAG_01__testmultiplegenomes.RAST.CDS.1461